output_pathwaytools_sf301 (PaulineGHG/aucomana): UDP-N-acetylmuramoyl-pentapeptide biosynthesis III (meso-diaminopimelate containing)
Organism: an organism or community that the file does not name
4 reactions and 5 genes.

reaction | equation | compartment | EC | gene rule | PMID
DALADALALIG-RXN: D-alanine-D-alanine ligase B | 2 D-alanine + ATP => H+ + D-alanyl-D-alanine + phosphate + ADP | cytosol | - | (SF0089) or (SF0232) | -
UDPNACETYLGLUCOSAMENOLPYRTRANS-RXN: UDP-N-glucosamine 1-carboxyvinyltransferase | UDP-N-acetyl-α-D-glucosamine + phosphoenolpyruvate => UDP-N-acetyl-α-D-glucosamine-enolpyruvate + phosphate | cytosol | - | SF3229 | -
UDPNACETYLMURAMATEDEHYDROG-RXN: UDP-N-acetylenolpyruvoylglucosamine reductase | H+ + NADPH + UDP-N-acetyl-α-D-glucosamine-enolpyruvate => NADP+ + UDP-N-acetyl-α-D-muramate | cytosol | - | SF4050 | -
UDP-NACMUR-ALA-LIG-RXN: L-alanine adding enzyme, UDP-N-acetyl-muramate:alanine ligase | L-alanine + ATP + UDP-N-acetyl-α-D-muramate => H+ + UDP-N-acetyl-α-D-muramoyl-L-alanine + phosphate + ADP | cytosol | - | SF0088 | -

Genes: SF0089, SF0232, SF0088, SF3229, SF4050